# Microbial metabolism in diverse environments - Sphingomonas suaedae (part 2 of 2)
KEGG pathway ssua01120
Organism: Sphingomonas suaedae (Prokaryotes > Bacteria > Alphaproteobacteria > Sphingomonas)
Projected from a reference pathway through KEGG orthologs, so not all of it need apply to this organism.

Further reactions
- Hydroxymethylbilane <=> Uroporphyrinogen III. Hydroxymethylbilane <=> Uroporphyrinogen III + H2O (R03165, EC 4.2.1.75). Catalysed by uroporphyrinogen-III synthase: FPZ54_14750.
- Uroporphyrinogen III <=> Precorrin 2. 2 S-Adenosyl-L-methionine + Uroporphyrinogen III <=> 2 S-Adenosyl-L-homocysteine + Precorrin 2 (R03194, EC 2.1.1.107). Catalysed by uroporphyrin-III C-methyltransferase: cobA (FPZ54_11520), cobA (FPZ54_16300).
- Isocitrate <=> Glyoxylate. Isocitrate <=> Succinate + Glyoxylate (R00479, EC 4.1.3.1). Catalysed by isocitrate/methylisocitrate lyase: FPZ54_13025.
- 3-Phospho-D-glycerate <=> 3-Phosphonooxypyruvate. 3-Phospho-D-glycerate + NAD+ <=> 3-Phosphonooxypyruvate + NADH + H+ (R01513, EC 1.1.1.95). Catalysed by D-3-phosphoglycerate dehydrogenase / 2-oxoglutarate reductase: FPZ54_14235, FPZ54_15920.
- D-Ribose 5-phosphate <=> 5-Phospho-alpha-D-ribose 1-diphosphate. ATP + D-Ribose 5-phosphate <=> AMP + 5-Phospho-alpha-D-ribose 1-diphosphate (R01049, EC 2.7.6.1). Catalysed by ribose-phosphate pyrophosphokinase: FPZ54_15415.
- L-Serine <=> O-Acetyl-L-serine. L-Serine + Acetyl-CoA <=> O-Acetyl-L-serine + CoA (R00586, EC 2.3.1.30). Catalysed by serine O-acetyltransferase: FPZ54_04800.
- Hydrogen sulfide + O-Acetyl-L-serine <=> Acetate + L-Cysteine. O-Acetyl-L-serine + Hydrogen sulfide <=> L-Cysteine + Acetate (R00897, EC 2.5.1.47). Catalysed by cysteine synthase: cysK (FPZ54_00635), FPZ54_07605.
- L-Serine <=> 5,10-Methylenetetrahydromethanopterin. L-Serine + 5,6,7,8-Tetrahydromethanopterin <=> 5,10-Methylenetetrahydromethanopterin + Glycine + H2O (R09099, EC 2.1.2.1). Catalysed by glycine hydroxymethyltransferase: FPZ54_15340.
- 2-Phospho-D-glycerate <=> 3-Phospho-D-glycerate (R01518, EC 5.4.2.11). Catalysed by 2,3-bisphosphoglycerate-dependent phosphoglycerate mutase: gpmA (FPZ54_10320).
- alpha-D-Glucose 6-phosphate <=> beta-D-Fructose 6-phosphate (R02740, EC 5.3.1.9). Catalysed by glucose-6-phosphate isomerase: FPZ54_12970.
- Homogentisate <=> 4-Maleylacetoacetate. Homogentisate + Oxygen <=> 4-Maleylacetoacetate (R02519, EC 1.13.11.5). Catalysed by homogentisate 1,2-dioxygenase: FPZ54_09430.
- 4-Maleylacetoacetate <=> 4-Fumarylacetoacetate (R03181, EC 5.2.1.2). Catalysed by maleylacetoacetate isomerase: maiA (FPZ54_15190).
- 3,4-Dihydroxybenzoate <=> 4-Carboxy-2-hydroxymuconate semialdehyde. 3,4-Dihydroxybenzoate + Oxygen <=> 4-Carboxy-2-hydroxymuconate semialdehyde (R01632, EC 1.13.11.8). Catalysed by protocatechuate 4,5-dioxygenase, alpha chain: ligA (FPZ54_06150), ligA (FPZ54_17710); protocatechuate 4,5-dioxygenase, beta chain: FPZ54_06145, FPZ54_17705.
- 4-Hydroxybenzoate <=> 3,4-Dihydroxybenzoate. 4-Hydroxybenzoate + Oxygen + NADPH + H+ <=> 3,4-Dihydroxybenzoate + NADP+ + H2O (R01298, EC 1.14.13.2). Catalysed by p-hydroxybenzoate 3-monooxygenase: pobA (FPZ54_06135).
- S-(Hydroxymethyl)glutathione <=> S-Formylglutathione. S-(Hydroxymethyl)glutathione + NAD+ <=> S-Formylglutathione + NADH + H+ (R06983, EC 1.1.1.284). Catalysed by S-(hydroxymethyl)glutathione dehydrogenase / alcohol dehydrogenase: FPZ54_12120, FPZ54_19050.
- S-Formylglutathione <=> Formate. S-Formylglutathione + H2O <=> Formate + Glutathione (R00527, EC 3.1.2.12). Catalysed by S-formylglutathione hydrolase: fghA (FPZ54_12105).
- 2-Dehydro-3-deoxy-D-gluconate <=> (4S)-4,6-Dihydroxy-2,5-dioxohexanoate. 2-Dehydro-3-deoxy-D-gluconate + NAD+ <=> (4S)-4,6-Dihydroxy-2,5-dioxohexanoate + NADH + H+ (R01542, EC 1.1.1.127). Catalysed by 2-dehydro-3-deoxy-D-gluconate 5-dehydrogenase: kduD (FPZ54_10680).
- L-Aspartate 4-semialdehyde <=> (2S,4S)-4-Hydroxy-2,3,4,5-tetrahydrodipicolinate. L-Aspartate 4-semialdehyde + Pyruvate <=> (2S,4S)-4-Hydroxy-2,3,4,5-tetrahydrodipicolinate + H2O (R10147, EC 4.3.3.7). Catalysed by 4-hydroxy-tetrahydrodipicolinate synthase: FPZ54_05075, FPZ54_16265.
- Ectoine <=> 5-Hydroxyectoine. Ectoine + 2-Oxoglutarate + Oxygen <=> 5-Hydroxyectoine + Succinate + CO2 (R08050, EC 1.14.11.55). Catalysed by ectoine hydroxylase: thpD (FPZ54_02065).
- 2-Hydroxy-5-carboxymethylmuconate semialdehyde <=> 5-Carboxymethyl-2-hydroxymuconate. 2-Hydroxy-5-carboxymethylmuconate semialdehyde + NADP+ + H2O <=> 5-Carboxymethyl-2-hydroxymuconate + NADPH + H+ (R04419, EC 1.1.1.312). Catalysed by 2-hydroxy-4-carboxymuconate semialdehyde hemiacetal dehydrogenase: FPZ54_06140.
- Pimeloyl-CoA <=> 6-Carboxyhex-2-enoyl-CoA. Pimeloyl-CoA + NAD+ <=> 6-Carboxyhex-2-enoyl-CoA + NADH + H+ (R05311, EC 1.3.1.62). Catalysed by pimeloyl-CoA dehydrogenase large subunit: FPZ54_18025; pimeloyl-CoA dehydrogenase small subunit: FPZ54_18020.
- 3-Hydroxypimeloyl-CoA <=> 3-Oxopimeloyl-CoA. 3-Hydroxypimeloyl-CoA + NAD+ <=> 3-Oxopimeloyl-CoA + NADH + H+ (R05305, EC 1.1.1.35). Catalysed by 3-hydroxyacyl-CoA dehydrogenase: FPZ54_19095.
- 3-Oxopimeloyl-CoA <=> Glutaryl-CoA. 3-Oxopimeloyl-CoA + CoA <=> Glutaryl-CoA + Acetyl-CoA (R05586, EC 2.3.1.16). Catalysed by acetyl-CoA acyltransferase: FPZ54_14760, FPZ54_18705.
- Xanthine <=> Urate. Xanthine + NAD+ + H2O <=> Urate + NADH + H+ (R02103, EC 1.17.1.4). Catalysed by xanthine dehydrogenase YagR molybdenum-binding subunit: FPZ54_15835; xanthine dehydrogenase YagS FAD-binding subunit: FPZ54_15840; xanthine dehydrogenase YagT iron-sulfur-binding subunit: paoA (FPZ54_15845).
- Ammonia <=> L-Glutamine. ATP + L-Glutamate + Ammonia <=> ADP + Orthophosphate + L-Glutamine (R00253, EC 6.3.1.2). Catalysed by glutamine synthetase: glnA (FPZ54_07915).
- Acrylic acid <=> Acrylamide. Acrylic acid + Ammonia <=> Acrylamide + H2O (R05551, EC 3.5.1.4). Catalysed by amidase: FPZ54_01245, FPZ54_09295.
- 3'-Phosphoadenylyl sulfate <=> Adenylyl sulfate. 3'-Phosphoadenylyl sulfate + H2O <=> Adenylyl sulfate + Orthophosphate (R00508, EC 3.1.3.7). Catalysed by 3'(2'), 5'-bisphosphate nucleotidase: FPZ54_16690.
- O-Succinyl-L-homoserine + Hydrogen sulfide <=> L-Homocysteine + Succinate (R01288, EC 2.5.1.-). Catalysed by O-succinylhomoserine sulfhydrylase: FPZ54_10190.
- Hydrogen sulfide <=> Polysulfide. n Hydrogen sulfide + n Quinone <=> Polysulfide + n Hydroquinone (R10152, EC 1.8.5.4). Catalysed by sulfide:quinone oxidoreductase: FPZ54_15675.
- Thiosulfate <=> Sulfite. Thiosulfate + Cyanide ion <=> Sulfite + Thiocyanate (R01931, EC 2.8.1.1). Catalysed by thiosulfate/3-mercaptopyruvate sulfurtransferase: sseA (FPZ54_18390).
- Parapyruvate <=> Pyruvate. Parapyruvate <=> 2 Pyruvate (R00008, EC 4.1.3.17). Catalysed by 4-hydroxy-4-methyl-2-oxoglutarate aldolase: ligK (FPZ54_06170).
- D-Glucose 1-phosphate <=> UDP-glucose. UTP + D-Glucose 1-phosphate <=> Diphosphate + UDP-glucose (R00289, EC 2.7.7.9). Catalysed by UTP--glucose-1-phosphate uridylyltransferase: galU (FPZ54_16705).
- UDP-glucose <=> UDP-glucuronate. UDP-glucose + H2O + 2 NAD+ <=> UDP-glucuronate + 2 NADH + 2 H+ (R00286, EC 1.1.1.22). Catalysed by UDPglucose 6-dehydrogenase: FPZ54_16675.
- 4-Carboxy-4-hydroxy-2-oxoadipate <=> Pyruvate + Oxaloacetate. 4-Carboxy-4-hydroxy-2-oxoadipate <=> Oxaloacetate + Pyruvate (R00350, EC 4.1.3.17). Catalysed by 4-hydroxy-4-methyl-2-oxoglutarate aldolase: ligK.
- Ethanol <=> Acetaldehyde. Ethanol + NAD+ <=> Acetaldehyde + NADH + H+ (R00754, EC 1.1.1.1). Catalysed by S-(hydroxymethyl)glutathione dehydrogenase / alcohol dehydrogenase: FPZ54_12120, FPZ54_19050; alcohol dehydrogenase, propanol-preferring: adhP (FPZ54_09065).
- D-Fructose 1-phosphate <=> Glycerone phosphate. D-Fructose 1-phosphate <=> Glycerone phosphate + D-Glyceraldehyde (R02568, EC 4.1.2.13). Catalysed by fructose-bisphosphate aldolase, class I: FPZ54_19415.
- alpha-D-Glucose <=> beta-D-Glucose (R01602, EC 5.1.3.3). Catalysed by aldose 1-epimerase: FPZ54_00160, FPZ54_02575, FPZ54_13720.
- beta-D-Glucose <=> beta-D-Glucose 6-phosphate. ATP + beta-D-Glucose <=> ADP + beta-D-Glucose 6-phosphate (R01600, EC 2.7.1.2). Catalysed by glucokinase: glk (FPZ54_04055).
- alpha-D-Glucose <=> alpha-D-Glucose 6-phosphate. ATP + alpha-D-Glucose <=> ADP + alpha-D-Glucose 6-phosphate (R01786, EC 2.7.1.2). Catalysed by glucokinase: glk.
- 2,4,6/3,5-Pentahydroxycyclohexanone <=> 3D-3,5/4-Trihydroxycyclohexane-1,2-dione. 2,4,6/3,5-Pentahydroxycyclohexanone <=> 3D-3,5/4-Trihydroxycyclohexane-1,2-dione + H2O (R02782, EC 4.2.1.44). Catalysed by inosose dehydratase: FPZ54_09270.
- Benzoyl phosphate <=> Benzoate. Benzoyl phosphate + H2O <=> Benzoate + Orthophosphate (R01421, EC 3.6.1.7). Catalysed by acylphosphatase: FPZ54_04790.
- D-Glucuronate <=> D-Fructuronate (R01482, EC 5.3.1.12). Catalysed by glucuronate isomerase: uxaC.
- Pyridoxamine <=> Pyridoxal. Pyridoxamine + H2O + Oxygen <=> Pyridoxal + Ammonia + Hydrogen peroxide (R01710, EC 1.4.3.5). Catalysed by pyridoxamine 5'-phosphate oxidase: pdxH (FPZ54_12665).
- Pyridoxine <=> Pyridoxal. Pyridoxine + Oxygen <=> Pyridoxal + Hydrogen peroxide (R01711, EC 1.4.3.5). Catalysed by pyridoxamine 5'-phosphate oxidase: pdxH.
- L-Homoserine <=> O-Phospho-L-homoserine. ATP + L-Homoserine <=> ADP + O-Phospho-L-homoserine (R01771, EC 2.7.1.39). Catalysed by homoserine kinase type II: thrB (FPZ54_09860).
- O-Phospho-L-homoserine <=> L-Threonine. O-Phospho-L-homoserine + H2O <=> L-Threonine + Orthophosphate (R01466, EC 4.2.3.1). Catalysed by threonine synthase: FPZ54_15270.
- L-Threonine <=> Glycine. L-Threonine <=> Glycine + Acetaldehyde (R00751, EC 4.1.2.48). Catalysed by threonine aldolase: FPZ54_13225.
- L-Homoserine <=> L-Aspartate 4-semialdehyde. L-Homoserine + NAD+ <=> L-Aspartate 4-semialdehyde + NADH + H+ (R01773, EC 1.1.1.3). Catalysed by homoserine dehydrogenase: FPZ54_18235.
- L-Homoserine <=> L-Aspartate 4-semialdehyde. L-Homoserine + NADP+ <=> L-Aspartate 4-semialdehyde + NADPH + H+ (R01775, EC 1.1.1.3). Catalysed by homoserine dehydrogenase: FPZ54_18235.
- L-Homoserine <=> O-Succinyl-L-homoserine. Succinyl-CoA + L-Homoserine <=> CoA + O-Succinyl-L-homoserine (R01777, EC 2.3.1.46). Catalysed by homoserine O-acetyltransferase/O-succinyltransferase: FPZ54_15535.
- L-Rhamnofuranose <=> L-Rhamnono-1,4-lactone. L-Rhamnofuranose + NAD+ <=> L-Rhamnono-1,4-lactone + NADH + H+ (R03942, EC 1.1.1.173). Catalysed by L-rhamnose 1-dehydrogenase: FPZ54_00310.
- L-Rhamnonate <=> 2-Dehydro-3-deoxy-L-rhamnonate. L-Rhamnonate <=> 2-Dehydro-3-deoxy-L-rhamnonate + H2O (R03774, EC 4.2.1.90). Catalysed by L-rhamnonate dehydratase: rhmD (FPZ54_00320).
- 2-Dehydro-3-deoxy-L-rhamnonate <=> 2,4-Diketo-3-deoxy-L-fuconate. 2-Dehydro-3-deoxy-L-rhamnonate + NAD+ <=> 2,4-Diketo-3-deoxy-L-fuconate + NADH + H+ (R11339, EC 1.1.1.401). Catalysed by 2-dehydro-3-deoxy-L-rhamnonate dehydrogenase (NAD+): FPZ54_00330.
- 2,4-Diketo-3-deoxy-L-fuconate <=> (S)-Lactate. 2,4-Diketo-3-deoxy-L-fuconate + H2O <=> (S)-Lactate + Pyruvate (R10691, EC 3.7.1.26). Catalysed by 2,4-didehydro-3-deoxy-L-rhamnonate hydrolase: FPZ54_00325.
- D-Mannonate <=> D-Fructuronate. D-Mannonate + NAD+ <=> D-Fructuronate + NADH + H+ (R02454, EC 1.1.1.57). Catalysed by fructuronate reductase: FPZ54_10655.
- 4-Hydroxyphenylacetate <=> 3,4-Dihydroxyphenylacetate. 4-Hydroxyphenylacetate + Oxygen + NADH + H+ <=> 3,4-Dihydroxyphenylacetate + NAD+ + H2O (R02698, EC 1.14.14.9). Catalysed by flavin reductase (NADH): FPZ54_03500.
- N-Succinyl-LL-2,6-diaminoheptanedioate <=> LL-2,6-Diaminoheptanedioate. N-Succinyl-LL-2,6-diaminoheptanedioate + H2O <=> Succinate + LL-2,6-Diaminoheptanedioate (R02734, EC 3.5.1.18). Catalysed by succinyl-diaminopimelate desuccinylase: dapE (FPZ54_07165).
- LL-2,6-Diaminoheptanedioate <=> meso-2,6-Diaminoheptanedioate (R02735, EC 5.1.1.7). Catalysed by diaminopimelate epimerase: dapF (FPZ54_15830).
- meso-2,6-Diaminoheptanedioate <=> L-Lysine. meso-2,6-Diaminoheptanedioate <=> L-Lysine + CO2 (R00451, EC 4.1.1.20). Catalysed by diaminopimelate decarboxylase: FPZ54_05540, lysA (FPZ54_13140).
- Vanillate <=> 3,4-Dihydroxybenzoate. Vanillate + Oxygen + NADH + H+ <=> 3,4-Dihydroxybenzoate + NAD+ + H2O + Formaldehyde (R05274, EC 1.14.13.82). Catalysed by vanillate monooxygenase: FPZ54_06190.
- Vanillate <=> 5-Carboxyvanillic acid. 5-Carboxyvanillic acid <=> Vanillate + CO2 (R09278). Catalysed by 5-carboxyvanillate decarboxylase: FPZ54_09255.
- 2-Carboxy-2,5-dihydro-5-oxofuran-2-acetate <=> 2-Oxo-2,3-dihydrofuran-5-acetate. 2-Carboxy-2,5-dihydro-5-oxofuran-2-acetate <=> 2-Oxo-2,3-dihydrofuran-5-acetate + CO2 (R03470, EC 4.1.1.44). Catalysed by 4-carboxymuconolactone decarboxylase: FPZ54_17920, FPZ54_17945, FPZ54_17960, FPZ54_18015.
- D-Allose 6-phosphate <=> D-Allulose 6-phosphate (R09030, EC 5.3.1.6). Catalysed by ribose 5-phosphate isomerase B: rpiB.
- 7-Methyl-3-oxo-6-octenoyl-CoA <=> 5-Methylhex-4-enoyl-CoA + Acetyl-CoA. 7-Methyl-3-oxo-6-octenoyl-CoA + CoA <=> 5-Methylhex-4-enoyl-CoA + Acetyl-CoA (R08091, EC 2.3.1.16). Catalysed by acetyl-CoA acyltransferase: FPZ54_14760, FPZ54_18705.
- (2E)-5-Methylhexa-2,4-dienoyl-CoA <=> 3-Hydroxy-5-methylhex-4-enoyl-CoA. (2E)-5-Methylhexa-2,4-dienoyl-CoA + H2O <=> 3-Hydroxy-5-methylhex-4-enoyl-CoA (R08093, EC 4.2.1.17). Catalysed by enoyl-CoA hydratase: FPZ54_00915.
- 5-Methyl-3-oxo-4-hexenoyl-CoA <=> 3-Methylcrotonyl-CoA. 5-Methyl-3-oxo-4-hexenoyl-CoA + CoA <=> 3-Methylcrotonyl-CoA + Acetyl-CoA (R08095, EC 2.3.1.16). Catalysed by acetyl-CoA acyltransferase: FPZ54_14760, FPZ54_18705.
- O-Phospho-L-serine <=> 3-Phosphonooxypyruvate. O-Phospho-L-serine + 2-Oxoglutarate <=> 3-Phosphonooxypyruvate + L-Glutamate (R04173, EC 2.6.1.52). Catalysed by phosphoserine aminotransferase: FPZ54_14230.
- 2,3,4,5-Tetrahydrodipicolinate <=> (2S,4S)-4-Hydroxy-2,3,4,5-tetrahydrodipicolinate. 2,3,4,5-Tetrahydrodipicolinate + NAD+ + H2O <=> (2S,4S)-4-Hydroxy-2,3,4,5-tetrahydrodipicolinate + NADH + H+ (R04198, EC 1.17.1.8). Catalysed by 4-hydroxy-tetrahydrodipicolinate reductase: FPZ54_17690.
- 2,3,4,5-Tetrahydrodipicolinate <=> (2S,4S)-4-Hydroxy-2,3,4,5-tetrahydrodipicolinate. 2,3,4,5-Tetrahydrodipicolinate + NADP+ + H2O <=> (2S,4S)-4-Hydroxy-2,3,4,5-tetrahydrodipicolinate + NADPH + H+ (R04199, EC 1.17.1.8). Catalysed by 4-hydroxy-tetrahydrodipicolinate reductase: FPZ54_17690.
- Protoanemonin <=> cis-Acetylacrylate. Protoanemonin + H2O <=> cis-Acetylacrylate (R05510, EC 3.1.1.45). Catalysed by carboxymethylenebutenolidase: FPZ54_14545.
- 2-Hydroxy-2-hydropyrone-4,6-dicarboxylate <=> 2-Pyrone-4,6-dicarboxylate. 2-Hydroxy-2-hydropyrone-4,6-dicarboxylate + NAD+ <=> 2-Pyrone-4,6-dicarboxylate + NADH + H+ (R04278, EC 1.1.1.312). Catalysed by 2-hydroxy-4-carboxymuconate semialdehyde hemiacetal dehydrogenase: FPZ54_06140.
- 2-Pyrone-4,6-dicarboxylate <=> (1E)-4-Oxobut-1-ene-1,2,4-tricarboxylate. 2-Pyrone-4,6-dicarboxylate + H2O <=> (1E)-4-Oxobut-1-ene-1,2,4-tricarboxylate (R04277, EC 3.1.1.57). Catalysed by 2-pyrone-4,6-dicarboxylate lactonase: FPZ54_06180.
- 2-Hydroxy-2-hydropyrone-4,6-dicarboxylate <=> 2-Pyrone-4,6-dicarboxylate. 2-Hydroxy-2-hydropyrone-4,6-dicarboxylate + NADP+ <=> 2-Pyrone-4,6-dicarboxylate + NADPH + H+ (R04279, EC 1.1.1.312). Catalysed by 2-hydroxy-4-carboxymuconate semialdehyde hemiacetal dehydrogenase: FPZ54_06140.
- 2,3,4,5-Tetrahydrodipicolinate <=> N-Succinyl-2-L-amino-6-oxoheptanedioate. Succinyl-CoA + 2,3,4,5-Tetrahydrodipicolinate + H2O <=> CoA + N-Succinyl-2-L-amino-6-oxoheptanedioate (R04365, EC 2.3.1.117). Catalysed by 2,3,4,5-tetrahydropyridine-2,6-dicarboxylate N-succinyltransferase: dapD (FPZ54_18455).
- N-Succinyl-LL-2,6-diaminoheptanedioate <=> N-Succinyl-2-L-amino-6-oxoheptanedioate. N-Succinyl-LL-2,6-diaminoheptanedioate + 2-Oxoglutarate <=> N-Succinyl-2-L-amino-6-oxoheptanedioate + L-Glutamate (R04475, EC 2.6.1.17). Catalysed by acetylornithine/N-succinyldiaminopimelate aminotransferase: FPZ54_10120.
- 4-Carboxy-4-hydroxy-2-oxoadipate <=> (1E,3E)-4-Hydroxybuta-1,3-diene-1,2,4-tricarboxylate. 4-Carboxy-4-hydroxy-2-oxoadipate <=> (1E)-4-Oxobut-1-ene-1,2,4-tricarboxylate + H2O (R04478, EC 4.2.1.83). Catalysed by 4-oxalmesaconate hydratase: FPZ54_06155.
- (1E,3E)-4-Hydroxybuta-1,3-diene-1,2,4-tricarboxylate <=> (1E)-4-Oxobut-1-ene-1,2,4-tricarboxylate. (1E)-4-Oxobut-1-ene-1,2,4-tricarboxylate <=> (1E,3E)-4-Hydroxybuta-1,3-diene-1,2,4-tricarboxylate (R07839, EC 5.3.2.8). Catalysed by 4-oxalomesaconate tautomerase: FPZ54_06175.
- cis-4-Carboxymethylenebut-2-en-4-olide <=> 2-Maleylacetate. cis-4-Carboxymethylenebut-2-en-4-olide + H2O <=> 2-Maleylacetate (R03893, EC 3.1.1.45). Catalysed by carboxymethylenebutenolidase: FPZ54_14545.
- Chloroacetaldehyde <=> Chloroacetic acid. Chloroacetaldehyde + NAD+ + H2O <=> Chloroacetic acid + NADH + H+ (R05286, EC 1.2.1.3). Catalysed by aldehyde dehydrogenase (NAD+): FPZ54_07970, FPZ54_18035.
- trans-3-Chloro-2-propene-1-ol <=> trans-3-Chloroallyl aldehyde. trans-3-Chloro-2-propene-1-ol + NAD+ <=> trans-3-Chloroallyl aldehyde + NADH + H+ (R05233, EC 1.1.1.1). Catalysed by S-(hydroxymethyl)glutathione dehydrogenase / alcohol dehydrogenase: FPZ54_12120, FPZ54_19050; alcohol dehydrogenase, propanol-preferring: adhP.
- trans-3-Chloroallyl aldehyde <=> trans-3-Chloroacrylic acid. trans-3-Chloroallyl aldehyde + H2O <=> trans-3-Chloroacrylic acid + 2 H+ (R05237, EC 1.2.1.3). Catalysed by aldehyde dehydrogenase (NAD+): FPZ54_07970, FPZ54_18035.
- cis-3-Chloro-2-propene-1-ol <=> cis-3-Chloroallyl aldehyde. cis-3-Chloro-2-propene-1-ol + NAD+ <=> cis-3-Chloroallyl aldehyde + NADH + H+ (R05234, EC 1.1.1.1). Catalysed by S-(hydroxymethyl)glutathione dehydrogenase / alcohol dehydrogenase: FPZ54_12120, FPZ54_19050; alcohol dehydrogenase, propanol-preferring: adhP.
- cis-3-Chloroallyl aldehyde <=> cis-3-Chloroacrylic acid. cis-3-Chloroallyl aldehyde + H2O <=> cis-3-Chloroacrylic acid + 2 H+ (R05238, EC 1.2.1.3). Catalysed by aldehyde dehydrogenase (NAD+): FPZ54_07970, FPZ54_18035.
- Benzoylacetyl-CoA <=> Benzoyl-CoA. Benzoylacetyl-CoA + CoA <=> Benzoyl-CoA + Acetyl-CoA (R05506, EC 2.3.1.16). Catalysed by acetyl-CoA acyltransferase: FPZ54_14760, FPZ54_18705.
- Phenylpropanoate <=> cis-3-(Carboxy-ethyl)-3,5-cyclo-hexadiene-1,2-diol. Phenylpropanoate + Oxygen + NADH + H+ <=> cis-3-(Carboxy-ethyl)-3,5-cyclo-hexadiene-1,2-diol + NAD+ (R06782, EC 1.14.12.19). Catalysed by 3-phenylpropionate/trans-cinnamate dioxygenase ferredoxin reductase component: FPZ54_06090.
- cis-2-Chloro-4-carboxymethylenebut-2-en-1,4-olide <=> 2-Chloromaleylacetate. cis-2-Chloro-4-carboxymethylenebut-2-en-1,4-olide + H2O <=> 2-Chloromaleylacetate (R05511, EC 3.1.1.45). Catalysed by carboxymethylenebutenolidase: FPZ54_14545.
- trans-4-Carboxymethylenebut-2-en-4-olide <=> 2-Maleylacetate. trans-4-Carboxymethylenebut-2-en-4-olide + H2O <=> 2-Maleylacetate (R06838, EC 3.1.1.45). Catalysed by carboxymethylenebutenolidase: FPZ54_14545.
- D-Mannonate <=> 2-Dehydro-3-deoxy-D-gluconate. D-Mannonate <=> 2-Dehydro-3-deoxy-D-gluconate + H2O (R05606, EC 4.2.1.8). Catalysed by mannonate dehydratase: FPZ54_11780.
- 2,5-Dichloro-carboxymethylenebut-2-en-4-olide <=> 2,5-Dichloro-4-oxohex-2-enedioate. 2,5-Dichloro-carboxymethylenebut-2-en-4-olide + H2O <=> 2,5-Dichloro-4-oxohex-2-enedioate (R06835, EC 3.1.1.45). Catalysed by carboxymethylenebutenolidase: FPZ54_14545.
- 1-Hydroxymethylnaphthalene <=> 1-Naphthaldehyde. 1-Hydroxymethylnaphthalene + NAD+ <=> 1-Naphthaldehyde + NADH + H+ (R06917, EC 1.1.1.1). Catalysed by S-(hydroxymethyl)glutathione dehydrogenase / alcohol dehydrogenase: FPZ54_12120, FPZ54_19050; alcohol dehydrogenase, propanol-preferring: adhP.
- (2-Naphthyl)methanol <=> 2-Naphthaldehyde. (2-Naphthyl)methanol + NAD+ <=> 2-Naphthaldehyde + NADH + H+ (R06927, EC 1.1.1.1). Catalysed by S-(hydroxymethyl)glutathione dehydrogenase / alcohol dehydrogenase: FPZ54_12120, FPZ54_19050; alcohol dehydrogenase, propanol-preferring: adhP.
- 2-Phenylacetamide <=> Phenylacetic acid. 2-Phenylacetamide + H2O <=> Phenylacetic acid + Ammonia (R02540, EC 3.5.1.4). Catalysed by amidase: FPZ54_01245, FPZ54_09295.
- Phenylacetonitrile <=> Phenylacetic acid. Phenylacetonitrile + 2 H2O <=> Phenylacetic acid + Ammonia (R07855, EC 3.5.5.1). Catalysed by nitrilase: FPZ54_13505.
- Thiobenzamide <=> Thiobenzamide S-oxide. Thiobenzamide + Oxygen + NADPH + H+ <=> Thiobenzamide S-oxide + NADP+ + H2O (R07836, EC 1.14.13.-). Catalysed by monooxygenase: FPZ54_10615.
- Thiobenzamide S-oxide <=> Thiobenzamide S,S-dioxide. Thiobenzamide S-oxide + NADPH + H+ + Oxygen <=> Thiobenzamide S,S-dioxide + NADP+ + H2O (R07837, EC 1.14.13.-). Catalysed by monooxygenase: FPZ54_10615.
- Benzonitrile <=> Benzoate. Benzonitrile + 2 H2O <=> Benzoate + Ammonia (R05591, EC 3.5.5.1). Catalysed by nitrilase: FPZ54_13505.
- Benzamide <=> Benzoate. Benzamide + H2O <=> Benzoate + Ammonia (R05590, EC 3.5.1.4). Catalysed by amidase: FPZ54_01245, FPZ54_09295.
- Trinitrotoluene <=> 4-Hydroxylamino-2,6-dinitrotoluene. Trinitrotoluene + 2 NADPH + 2 H+ <=> 4-Hydroxylamino-2,6-dinitrotoluene + 2 NADP+ + H2O (R08014, EC 1.-.-.-). Catalysed by N-ethylmaleimide reductase: FPZ54_15745.
- Trinitrotoluene <=> 4-Hydroxylamino-2,6-dinitrotoluene. Trinitrotoluene + 2 NADH + 2 H+ <=> 4-Hydroxylamino-2,6-dinitrotoluene + 2 NAD+ + H2O (R08017, EC 1.-.-.-). Catalysed by N-ethylmaleimide reductase: FPZ54_15745.
- Trinitrotoluene <=> 2-Hydroxylamino-4,6-dinitrotoluene. Trinitrotoluene + 2 NADH + 2 H+ <=> 2-Hydroxylamino-4,6-dinitrotoluene + 2 NAD+ + H2O (R08042, EC 1.-.-.-). Catalysed by N-ethylmaleimide reductase: FPZ54_15745.
- 5-Fluoromuconolactone <=> 2-Maleylacetate. 5-Fluoromuconolactone + H2O <=> 2-Maleylacetate + Hydrofluoric acid (R08120, EC 3.1.1.45). Catalysed by carboxymethylenebutenolidase: FPZ54_14545.
- 4-Fluoromuconolactone <=> 2-Maleylacetate. 4-Fluoromuconolactone + H2O <=> 2-Maleylacetate + Hydrofluoric acid (R08121, EC 3.1.1.45). Catalysed by carboxymethylenebutenolidase: FPZ54_14545.
- L-Fucose <=> L-Fucono-1,5-lactone. L-Fucose + NAD+ <=> L-Fucono-1,5-lactone + NADH + H+ (R08926, EC 1.1.1.122). Catalysed by D-threo-aldose 1-dehydrogenase: FPZ54_00430.
- 2-Dehydro-3-deoxy-L-fuconate <=> 2,4-Diketo-3-deoxy-L-fuconate. 2-Dehydro-3-deoxy-L-fuconate + NAD+ <=> 2,4-Diketo-3-deoxy-L-fuconate + NADH + H+ (R10690, EC 1.1.1.434). Catalysed by 2-dehydro-3-deoxy-L-fuconate 4-dehydrogenase: FPZ54_00420.
- 2,3,5-Trichlorodienelactone <=> 2,3,5-Trichloromaleylacetate. 2,3,5-Trichlorodienelactone + H2O <=> 2,3,5-Trichloromaleylacetate (R09136, EC 3.1.1.45). Catalysed by carboxymethylenebutenolidase: FPZ54_14545.
- 3-Chloro-2-methyldienelactone <=> 3-Chloro-2-methylmaleylacetate. 3-Chloro-2-methyldienelactone + H2O <=> 3-Chloro-2-methylmaleylacetate (R09220, EC 3.1.1.45). Catalysed by carboxymethylenebutenolidase: FPZ54_14545.
- 2-Chloro-5-methyl-cis-dienelactone <=> 2-Chloro-5-methylmaleylacetate. 2-Chloro-5-methyl-cis-dienelactone + H2O <=> 2-Chloro-5-methylmaleylacetate (R09222, EC 3.1.1.45). Catalysed by carboxymethylenebutenolidase: FPZ54_14545.
- Syringic acid <=> 3-O-Methylgallate. Syringic acid + Tetrahydrofolate <=> 3-O-Methylgallate + 5-Methyltetrahydrofolate (R09270, EC 2.1.1.-). Catalysed by syringate O-demethylase: FPZ54_17730.
- 3-O-Methylgallate <=> 2-Pyrone-4,6-dicarboxylate. 3-O-Methylgallate + Oxygen <=> 2-Pyrone-4,6-dicarboxylate + Methanol (R04280, EC 1.13.11.8). Catalysed by protocatechuate 4,5-dioxygenase, alpha chain: ligA; protocatechuate 4,5-dioxygenase, beta chain: FPZ54_06145, FPZ54_17705.
- Gallate <=> (1E)-4-Oxobut-1-ene-1,2,4-tricarboxylate. Gallate + Oxygen <=> (1E)-4-Oxobut-1-ene-1,2,4-tricarboxylate (R09565, EC 1.13.11.8). Catalysed by protocatechuate 4,5-dioxygenase, alpha chain: ligA; protocatechuate 4,5-dioxygenase, beta chain: FPZ54_06145, FPZ54_17705.
- 3-O-Methylgallate <=> 4-Carboxy-2-hydroxy-6-methoxy-6-oxohexa-2,4-dienoate. 3-O-Methylgallate + Oxygen <=> 4-Carboxy-2-hydroxy-6-methoxy-6-oxohexa-2,4-dienoate (R09272, EC 1.13.11.8). Catalysed by protocatechuate 4,5-dioxygenase, alpha chain: ligA; protocatechuate 4,5-dioxygenase, beta chain: FPZ54_06145, FPZ54_17705.
- Methanesulfonic acid <=> Sulfite. Methanesulfonic acid + Reduced FMN + Oxygen <=> FMN + Sulfite + H2O + Formaldehyde (R10206, EC 1.14.14.34, 1.14.14.5). Catalysed by FMN reductase: FPZ54_09240, FPZ54_13160.
- L-Rhamnose <=> L-Rhamnono-1,4-lactone. L-Rhamnose + NADP+ <=> L-Rhamnono-1,4-lactone + NADPH + H+ (R10788, EC 1.1.1.377, 1.1.1.378). Catalysed by L-rhamnose 1-dehydrogenase: FPZ54_00310.
- L-Rhamnose <=> L-Rhamnono-1,4-lactone. L-Rhamnose + NAD+ <=> L-Rhamnono-1,4-lactone + NADH + H+ (R10995, EC 1.1.1.378). Catalysed by L-rhamnose 1-dehydrogenase: FPZ54_00310.
- 3,24-Dioxocholest-4-en-26-oyl-CoA <=> 3-Oxochol-4-en-24-oyl-CoA. 3,24-Dioxocholest-4-en-26-oyl-CoA + CoA <=> 3-Oxochol-4-en-24-oyl-CoA + Propanoyl-CoA (R13467, EC 2.3.1.16). Catalysed by acetyl-CoA acyltransferase: FPZ54_14760, FPZ54_18705.
- 3,22-Dioxochol-4-en-24-oyl-CoA <=> 3-Oxopregnene-20-carboxyl-CoA. 3,22-Dioxochol-4-en-24-oyl-CoA + CoA <=> 3-Oxopregnene-20-carboxyl-CoA + Acetyl-CoA (R13471, EC 2.3.1.16). Catalysed by acetyl-CoA acyltransferase: FPZ54_14760, FPZ54_18705.
- 3-[(3aS,4S,5R,7aS)-5-Hydroxy-7a-methyl-1-oxooctahydro-1H-inden-4-yl]-3-oxopropanoyl-CoA <=> (3aS,4S,5R,7aS)-5-Hydroxy-7a-methyl-1-oxooctahydro-1H-indene-4-carboxyl-CoA + Acetyl-CoA. 3-[(3aS,4S,5R,7aS)-5-Hydroxy-7a-methyl-1-oxooctahydro-1H-inden-4-yl]-3-oxopropanoyl-CoA + CoA <=> (3aS,4S,5R,7aS)-5-Hydroxy-7a-methyl-1-oxooctahydro-1H-indene-4-carboxyl-CoA + Acetyl-CoA (R13479, EC 2.3.1.16). Catalysed by acetyl-CoA acyltransferase: FPZ54_14760, FPZ54_18705.
- 9-Carboxy-6-methyl-3,7-dioxononanoyl-CoA <=> 7-Carboxy-4-methyl-5-oxoheptanoyl-CoA. 9-Carboxy-6-methyl-3,7-dioxononanoyl-CoA + CoA <=> 7-Carboxy-4-methyl-5-oxoheptanoyl-CoA + Acetyl-CoA (R13483, EC 2.3.1.16). Catalysed by acetyl-CoA acyltransferase: FPZ54_14760, FPZ54_18705.

Other genes on the map
- FPZ54_13165: CoA transferase [K01796; EC 5.1.99.4]
- FPZ54_12135: 2Fe-2S iron-sulfur cluster binding domain-containing protein [K04755]
- FPZ54_06255: p-hydroxycinnamoyl CoA hydratase/lyase [K18383; EC 4.1.2.61]
- FPZ54_18010: p-hydroxycinnamoyl CoA hydratase/lyase [K18383; EC 4.1.2.61]
- FPZ54_00365: L-rhamnose mutarotase [K29028; EC 5.1.3.29]

Modules complete in this genome
- Ectoine biosynthesis, aspartate => ectoine (M00033)
- Pentose phosphate pathway, non-oxidative phase, fructose-6P => ribose-5P (M00007)
- Entner-Doudoroff pathway, glucose-6P => glyceraldehyde-3P + pyruvate (M00008)
- Assimilatory nitrate reduction, nitrate => ammonia (M00531)
- CAM (Crassulacean acid metabolism), light (M00169)

Related pathways
- Glycolysis / Gluconeogenesis; Citrate cycle (TCA cycle); Pentose phosphate pathway; Fructose and mannose metabolism; Ascorbate and aldarate metabolism; Purine metabolism; Glycine, serine and threonine metabolism; Lysine biosynthesis; Lysine degradation; Tyrosine metabolism; Phenylalanine metabolism; Chlorocyclohexane and chlorobenzene degradation; Benzoate degradation; Fluorobenzoate degradation; Inositol phosphate metabolism; Pyruvate metabolism; Toluene degradation; Chloroalkane and chloroalkene degradation; Naphthalene degradation; Aminobenzoate degradation; Glyoxylate and dicarboxylate metabolism; Nitrotoluene degradation; Styrene degradation; Methane metabolism; Carbon fixation by Calvin cycle; Other carbon fixation pathways; Vitamin B6 metabolism; Nicotinate and nicotinamide metabolism; Pinene, camphor and geraniol degradation; Nitrogen metabolism; Sulfur metabolism; Caprolactam degradation
